Gut microbiome atlas model msp_0760: Citrate cycle (TCA cycle)
Organism: Clostridium sp. 29 15 & CAG:265 (metagenomic species pangenome msp_0760)
8 reactions.
The model file names no subsystems; reactions are grouped by the subsystem or pathway that their identifiers have in BiGG, VMH, KEGG or MetaCyc, so a group may be only a fragment of its pathway.

reaction | equation | compartment | EC | gene rule | PMID
rxn00199: Oxalosuccinate:NADP+ oxidoreductase (decarboxylating) | H+ + Oxalosuccinate => CO2 + 2-Oxoglutarate | cytosol | 1.1.1.42 | - | -
rxn14048: 2-oxoglutarate:ferredoxin oxidoreductase (decarboxylating) | CoA + 2-Oxoglutarate + 2 Oxidizedferredoxin => CO2 + 2 H+ + Succinyl-CoA + 2 Reducedferredoxin | cytosol | 1.2.7.3 | - | -
rxn00250: Pyruvate:carbon-dioxide ligase (ADP-forming) | ATP + Pyruvate + H2CO3 <=> ADP + Phosphate + Oxaloacetate + H+ | cytosol | 6.4.1.1 | - | -
rxn00799: (S)-Malate hydro-lyase | L-Malate <=> H2O + Fumarate | cytosol | 4.2.1.2 | - | -
rxn06109: Succinate:ubiquinone oxidoreductase | Succinate + Q <=> Fumarate + QH2 | cytosol | 1.3.5.1 | - | -
rxn00974: citrate hydro-lyase | Citrate <=> H2O + cis-Aconitate | cytosol | 4.2.1.3, 4.2.1.4 | - | -
rxn01388: isocitrate hydro-lyase | Isocitrate <=> H2O + cis-Aconitate | cytosol | 4.2.1.3 | - | -
rxn01387: Isocitrate:NADP+ oxidoreductase (decarboxylating) | NADPH + H+ + Oxalosuccinate => NADP + Isocitrate | cytosol | 1.1.1.42 | - | -